Diaphorobacter-nitroreducens (paromita98/RECONSTRUCTION-OF-GENOME-SCALE-METABOLIC-MODEL): pyruvate fermentation to butanol II (engineered)
Organism: Diaphorobacter nitroreducens
25 reactions and 15 genes.

- 2 Acetyl-CoA <=> CoA + Acetoacetyl-CoA in the cytosol. Acetyl-CoA:acetyl-CoA C-acetyltransferase (EC 2.3.1.9), encoded by NZ_CP016278_1_1199726_1200907 or NZ_CP016278_1_1257000_1255831 or NZ_CP016278_1_2636002_2634809 or NZ_CP016278_1_3091537_3090332 or NZ_CP016278_1_3112547_3111384 or NZ_CP016278_1_3206280_3207449 or NZ_CP016278_1_3730617_3731780 or NZ_CP016278_1_3777578_3778768 or NZ_CP016278_1_3934413_3935609 or NZ_CP016278_1_685629_686795 or NZ_CP016278_1_824498_825670.
- NAD + (S)-3-Hydroxybutyryl-CoA <=> H+ + NADH + Acetoacetyl-CoA in the cytosol. (S)-3-Hydroxybutanoyl-CoA:NAD+ oxidoreductase (EC 1.1.1.35), encoded by NZ_CP016278_1_3775333_3777411 or NZ_CP016278_1_683472_685577.
- NAD + CoA + Butanal <=> H+ + NADH + Butyryl-CoA in the cytosol. butanal:NAD+ oxidoreductase (CoA-acylating) (EC 1.2.1.10), no gene assigned.
- Acetyl-CoA + Butyryl-CoA <=> CoA + 3-Oxohexanoyl-CoA in the cytosol. butanoyl-CoA:acetyl-CoA C-butanoyltransferase (EC 2.3.1.9, 2.3.1.16), encoded by NZ_CP016278_1_1199735_1200904 or NZ_CP016278_1_824498_825670.
- NAD + (S)-Hydroxyhexanoyl-CoA <=> H+ + NADH + 3-Oxohexanoyl-CoA in the cytosol. (S)-Hydroxyhexanoyl-CoA:NAD+ oxidoreductase (EC 1.1.1.35), encoded by NZ_CP016278_1_3775333_3777411 or NZ_CP016278_1_683472_685577.
- (S)-3-Hydroxybutyryl-CoA <=> H2O + Crotonyl-CoA in the cytosol. (S)-3-Hydroxybutanoyl-CoA hydro-lyase (EC 4.2.1.150), no gene assigned.
- (R)-3-Hydroxybutanoyl-CoA <=> H2O + Crotonyl-CoA in the cytosol. (3R)-3-Hydroxybutanoyl-CoA hydro-lyase (EC 4.2.1.150), no gene assigned.
- H2O + H+ + Crotonyl-CoA <=> 3-Hydroxybutanoyl-CoA in the cytosol. rxn03874 (EC 4.2.1.150), no gene assigned.
- NAD + (S)-3-Hydroxyhexadecanoyl-CoA <=> H+ + NADH + 3-Oxopalmitoyl-CoA in the cytosol. (S)-3-Hydroxyhexadecanoyl-CoA:NAD+ oxidoreductase (EC 1.1.1.35), encoded by NZ_CP016278_1_3775333_3777411 or NZ_CP016278_1_683472_685577.
- NAD + (S)-3-Hydroxydodecanoyl-CoA <=> H+ + NADH + 3-Oxododecanoyl-CoA in the cytosol. (S)-3-Hydroxydodecanoyl-CoA:NAD+ oxidoreductase (EC 1.1.1.35), encoded by NZ_CP016278_1_3775333_3777411 or NZ_CP016278_1_683472_685577.
- NAD + (S)-Hydroxydecanoyl-CoA <=> H+ + NADH + 3-Oxodecanoyl-CoA in the cytosol. (S)-Hydroxydecanoyl-CoA:NAD+ oxidoreductase (EC 1.1.1.35), encoded by NZ_CP016278_1_3775333_3777411 or NZ_CP016278_1_683472_685577.
- NAD + (S)-Hydroxyoctanoyl-CoA <=> H+ + NADH + 3-Oxooctanoyl-CoA in the cytosol. (S)-Hydroxyoctanoyl-CoA:NAD+ oxidoreductase (EC 1.1.1.35), encoded by NZ_CP016278_1_3775333_3777411 or NZ_CP016278_1_683472_685577.
- NAD + 3alpha,7alpha,24-Trihydroxy-5beta-cholestanoyl-CoA <=> H+ + NADH + 3alpha,7alpha-Dihydroxy-5beta-24-oxocholestanoyl-CoA in the cytosol. 3alpha,7alpha,24-trihydroxy-5beta-cholestanoyl-CoA:NAD+ oxidoreductase (EC 1.1.1.35), encoded by NZ_CP016278_1_3775333_3777411 or NZ_CP016278_1_683472_685577.
- NAD + 3alpha,7alpha,12alpha,24-Tetrahydroxy-5beta-cholestanoyl-CoA <=> H+ + NADH + 3alpha,7alpha,12alpha-Trihydroxy-5beta-24-oxocholestanoyl-CoA in the cytosol. 3alpha,7alpha,12alpha,24-tetrahydroxy-5beta-cholestanoyl-CoA:NAD+ oxidoreductase (EC 1.1.1.35), encoded by NZ_CP016278_1_3775333_3777411 or NZ_CP016278_1_683472_685577.
- NAD + (24R,25R)-3alpha,7alpha,12alpha,24-Tetrahydroxy-5beta-cholestan-26- oyl-CoA <=> H+ + NADH + 3alpha,7alpha,12alpha-Trihydroxy-5beta-24-oxocholestanoyl-CoA in the cytosol. 3alpha,7alpha,12alpha,24-tetrahydroxy-5beta-cholestanoyl-CoA:NAD+ oxidoreductase (EC 1.1.1.35), encoded by NZ_CP016278_1_3775333_3777411 or NZ_CP016278_1_683472_685577.
- NAD + (Hydroxymethylphenyl)succinyl-CoA <=> H+ + NADH + Benzoylsuccinyl-CoA in the cytosol. (3S)-3-Hydroxyacyl-CoA:NAD+ oxidoreductase (EC 1.1.1.35), encoded by NZ_CP016278_1_3775333_3777411 or NZ_CP016278_1_683472_685577.
- H+ + NADH + 3-Oxoadipyl-CoA => NAD + (3S)-3-Hydroxyadipyl-CoA in the cytosol. (S)-3-hydroxyacyl-CoA:NAD+ oxidoreductase (EC 1.1.1.35), encoded by NZ_CP016278_1_3775333_3777411 or NZ_CP016278_1_683472_685577.
- NAD + (S)-3-Hydroxyacyl-CoA <=> H+ + NADH + 3-Oxoacyl-CoA in the cytosol. (3S)-3-Hydroxyacyl-CoA:NAD+ oxidoreductase (EC 1.1.1.35), encoded by NZ_CP016278_1_3775333_3777411 or NZ_CP016278_1_683472_685577.
- H+ + NADH + 3-Oxotetradecanoyl-CoA => NAD + (S)-3-Hydroxytetradecanoyl-CoA in the cytosol. (S)-3-Hydroxytetradecanoyl-CoA:NAD+ oxidoreductase (EC 1.1.1.35), encoded by NZ_CP016278_1_3775333_3777411 or NZ_CP016278_1_683472_685577.
- NAD + 3-Hydroxy-OPC8-CoA <=> H+ + NADH + 3-Oxo-OPC8-CoA in the cytosol. rxn07680 (EC 1.1.1.35), encoded by NZ_CP016278_1_3775333_3777411 or NZ_CP016278_1_683472_685577.
- NAD + 3-Hydroxy-OPC6-CoA <=> H+ + NADH + 3-Oxo-OPC6-CoA in the cytosol. rxn07684 (EC 1.1.1.35), encoded by NZ_CP016278_1_3775333_3777411 or NZ_CP016278_1_683472_685577.
- NAD + 3-Hydroxy-OPC4-CoA <=> H+ + NADH + 3-Oxo-OPC4-CoA in the cytosol. rxn07688 (EC 1.1.1.35), encoded by NZ_CP016278_1_3775333_3777411 or NZ_CP016278_1_683472_685577.
- NAD + 3-Hydroxy-5-methylhex-4-enoyl-CoA <=> H+ + NADH + 5-Methyl-3-oxo-4-hexenoyl-CoA in the cytosol. 3-hydroxy-5-methylhex-4-enoyl-CoA:NAD+ oxidoreductase (EC 1.1.1.35), encoded by NZ_CP016278_1_3775333_3777411 or NZ_CP016278_1_683472_685577.
- NAD + (S)-3-Hydroxyoctadecanoyl-CoA => H+ + NADH + 3-Oxostearoyl-CoA in the cytosol. 3-hydroxyacyl-CoA dehydrogenase (3-oxooctadecanoyl-CoA) (EC 1.1.1.35), encoded by NZ_CP016278_1_3775333_3777411 or NZ_CP016278_1_683472_685577.
- NAD + (2R)-3-hydroxy-2-methylpropanoate <=> H+ + NADH + (2S)-2-methyl-3-oxopropanoate in the cytosol. 3-Hydroxy-2-methylpropanoate:NAD+ oxidoreductase (EC 1.1.1.35), encoded by NZ_CP016278_1_3775333_3777411 or NZ_CP016278_1_683472_685577 or NZ_CP016278_1_1116333_1117208.